Glycine, serine and threonine metabolism in Dactylococcopsis salina PCC 8305
Subsystem of KBase model GCF_000317615.1, a genome-scale metabolic model of Dactylococcopsis salina PCC 8305. It holds 15 reactions and 19 genes.
The model file names no subsystems; reactions are grouped by the subsystem or pathway that their identifiers have in BiGG, VMH, KEGG or MetaCyc, so a group may be only a fragment of its pathway.

reaction | equation | compartment | EC | gene rule | PMID
rxn00337_c0: ATP:L-aspartate 4-phosphotransferase | ATP + L-Aspartate <-> ADP + 4-Phospho-L-aspartate | cytosol | 2.7.2.4 | DACSA_RS13300 | -
rxn01643_c0: L-Aspartate-4-semialdehyde:NADP+ oxidoreductase (phosphorylating) | NADPH + H+ + 4-Phospho-L-aspartate -> NADP + Phosphate + L-Aspartate4-semialdehyde | cytosol | 1.2.1.11 | DACSA_RS11675 | -
rxn01301_c0: L-Homoserine:NAD+ oxidoreductase | NAD + L-Homoserine <-> NADH + H+ + L-Aspartate4-semialdehyde | cytosol | 1.1.1.3 | DACSA_RS07350 and DACSA_RS01140 | -
rxn01302_c0: L-Homoserine:NADP+ oxidoreductase | NADP + L-Homoserine <-> NADPH + H+ + L-Aspartate4-semialdehyde | cytosol | 1.1.1.3 | DACSA_RS07350 and DACSA_RS01140 | -
rxn01300_c0: ATP:L-homoserine O-phosphotransferase | ATP + L-Homoserine <-> ADP + H+ + O-Phospho-L-homoserine | cytosol | 2.7.1.39 | DACSA_RS06155 and DACSA_RS01700 | -
rxn01069_c0: O-phospho-L-homoserine phosphate-lyase (adding water;L-threonine-forming) | H2O + O-Phospho-L-homoserine -> Phosphate + L-Threonine | cytosol | 4.2.3.1, 4.2.99.2 | DACSA_RS15415 and DACSA_RS15810 and DACSA_RS02670 | -
rxn00737_c0: L-threonine ammonia-lyase (2-oxobutanoate-forming) | L-Threonine -> NH3 + 2-Oxobutyrate | cytosol | 4.3.1.19 | - | -
rxn01101_c0: 3-Phospho-D-glycerate:NAD+ 2-oxidoreductase | NAD + 3-Phosphoglycerate <-> NADH + H+ + 3-Phosphonooxypyruvate | cytosol | 1.1.1.95 | DACSA_RS09415 | -
rxn00274_c0: Acetyl-CoA:glycine C-acetyltransferase | Acetyl-CoA + Glycine <-> CoA + L-2-Amino-acetoacetate | cytosol | 2.3.1.29 | DACSA_RS15505 | -
rxn00422_c0: L-Serine:pyruvate aminotransferase | L-Alanine + Hydroxypyruvate -> Pyruvate + L-Serine | cytosol | 2.6.1.51 | - | -
rxn00692_c0: 5,10-Methylenetetrahydrofolate:glycine hydroxymethyltransferase | H2O + Glycine + 5-10-Methylenetetrahydrofolate <-> L-Serine + Tetrahydrofolate | cytosol | 2.1.2.1 | DACSA_RS14555 | -
rxn01964_c0: L-serine hydro-lyase [adding 1-C-(indol-3-yl)glycerol 3-phosphate; L-tryptophan and glyceraldehyde-3-phosphate-forming] | L-Serine + Indoleglycerol phosphate -> H2O + L-Tryptophan + Glyceraldehyde3-phosphate | cytosol | 4.2.1.20 | DACSA_RS07650 and DACSA_RS14615 | -
rxn06600_c0: S-aminomethyldihydrolipoylprotein:(6S)-tetrahydrofolate aminomethyltransferase (ammonia-forming) | Tetrahydrofolate + S-Aminomethyldihydrolipoylprotein -> NH3 + 5-10-Methylenetetrahydrofolate + Dihydrolipolprotein | cytosol | 2.1.2.10 | DACSA_RS17505 and DACSA_RS00230 and DACSA_RS03130 | -
rxn06493_c0: dihydrolipoylprotein:NAD+ oxidoreductase | NAD + Dihydrolipolprotein <-> NADH + H+ + Lipoylprotein | cytosol | 1.8.1.4 | DACSA_RS16500 or (DACSA_RS00230 and DACSA_RS00225) or DACSA_RS00230 | -
rxn06377_c0: glycine:lipoylprotein oxidoreductase (decarboxylating and acceptor-aminomethylating) | Glycine + H+ + Lipoylprotein -> CO2 + S-Aminomethyldihydrolipoylprotein | cytosol | 1.4.4.2 | DACSA_RS00225 | -

Genes: DACSA_RS16500, DACSA_RS00230, DACSA_RS00225, DACSA_RS13300, DACSA_RS14555, DACSA_RS07350, DACSA_RS01140, DACSA_RS11675, DACSA_RS06155, DACSA_RS01700, DACSA_RS15415, DACSA_RS15810, DACSA_RS02670, DACSA_RS09415, DACSA_RS17505, DACSA_RS03130, DACSA_RS07650, DACSA_RS14615, DACSA_RS15505